Limosilactobacillus_mucosae_MAG_02_testmultiplegenomes (TheMEMOLab/SalmonMicrobialGenomeAtlas_SMGA): Pyrimidine catabolism
Organism: Limosilactobacillus mucosae
12 reactions and 10 genes.

- cytosine + H2O + H+ → Ammonium + uracil in the cytosol. Cytosine Deaminase (EC 3.5.4.1), encoded by Limosilactobacillus_mucosae_MAG_02__testmultiplegenomes.RAST.CDS.1303.
- phosphate + Uridine ⇌ alpha-D-Ribose 1-phosphate + uracil in the cytosol. Pyrimidine-Nucleoside Phosphorylase (Uracil) (EC 2.4.2.2, 2.4.2.3), encoded by Limosilactobacillus_mucosae_MAG_02__testmultiplegenomes.RAST.CDS.975.
- cytosine + alpha-D-Ribose 1-phosphate ⇌ Cytidine + phosphate in the cytosol. pyrimidine nucleoside phosphorylase cytosine, encoded by Limosilactobacillus_mucosae_MAG_02__testmultiplegenomes.RAST.CDS.975.
- dCMP + H2O + H+ → dUMP + Ammonium in the cytosol. dCMP deaminase irreversible, encoded by Limosilactobacillus_mucosae_MAG_02__testmultiplegenomes.RAST.CDS.263.
- dUMP + H2O → Deoxyuridine + phosphate in the cytosol. 5-Nucleotidase (dUMP) (EC 3.1.3.5, 3.1.3.89), encoded by (Limosilactobacillus_mucosae_MAG_02__testmultiplegenomes.RAST.CDS.1254 or Limosilactobacillus_mucosae_MAG_02__testmultiplegenomes.RAST.CDS.270) or (Limosilactobacillus_mucosae_MAG_02__testmultiplegenomes.RAST.CDS.1182 or Limosilactobacillus_mucosae_MAG_02__testmultiplegenomes.RAST.CDS.720 or Limosilactobacillus_mucosae_MAG_02__testmultiplegenomes.RAST.CDS.1367).
- dUTP + H2O → dUMP + H+ + Diphosphate in the cytosol. DUTP Diphosphatase (EC 3.6.1.-, 3.6.1.23, 3.6.1.9), encoded by Limosilactobacillus_mucosae_MAG_02__testmultiplegenomes.RAST.CDS.393.
- 5-Methylcytosine + H2O + H+ → Ammonium + Thymine in the cytosol. 5-Methylcytosine aminohydrolase, encoded by Limosilactobacillus_mucosae_MAG_02__testmultiplegenomes.RAST.CDS.1303.
- phosphate + Thymidine ⇌ 2-Deoxy-D-ribose 1-phosphate + Thymine in the cytosol. Thymidine Phosphorylase (EC 2.4.2.2, 2.4.2.4), encoded by Limosilactobacillus_mucosae_MAG_02__testmultiplegenomes.RAST.CDS.975.
- H2O + UMP → phosphate + Uridine in the cytosol. 5-Nucleotidase (UMP) (EC 3.1.3.5), encoded by (Limosilactobacillus_mucosae_MAG_02__testmultiplegenomes.RAST.CDS.1367 or Limosilactobacillus_mucosae_MAG_02__testmultiplegenomes.RAST.CDS.720 or Limosilactobacillus_mucosae_MAG_02__testmultiplegenomes.RAST.CDS.1182) or (Limosilactobacillus_mucosae_MAG_02__testmultiplegenomes.RAST.CDS.1254 or Limosilactobacillus_mucosae_MAG_02__testmultiplegenomes.RAST.CDS.270).
- dCMP + H2O → Deoxycytidine + phosphate in the cytosol. 5-Nucleotidase (dCMP) (EC 3.1.3.5, 3.1.3.89), encoded by (Limosilactobacillus_mucosae_MAG_02__testmultiplegenomes.RAST.CDS.1254 or Limosilactobacillus_mucosae_MAG_02__testmultiplegenomes.RAST.CDS.270) or (Limosilactobacillus_mucosae_MAG_02__testmultiplegenomes.RAST.CDS.1367 or Limosilactobacillus_mucosae_MAG_02__testmultiplegenomes.RAST.CDS.720 or Limosilactobacillus_mucosae_MAG_02__testmultiplegenomes.RAST.CDS.1182) or Limosilactobacillus_mucosae_MAG_02__testmultiplegenomes.RAST.CDS.590.
- CMP + H2O → Cytidine + phosphate in the cytosol. 5-Nucleotidase (CMP) (EC 3.1.3.5, 3.1.3.91), encoded by (Limosilactobacillus_mucosae_MAG_02__testmultiplegenomes.RAST.CDS.1367 or Limosilactobacillus_mucosae_MAG_02__testmultiplegenomes.RAST.CDS.720 or Limosilactobacillus_mucosae_MAG_02__testmultiplegenomes.RAST.CDS.1182) or (Limosilactobacillus_mucosae_MAG_02__testmultiplegenomes.RAST.CDS.270 or Limosilactobacillus_mucosae_MAG_02__testmultiplegenomes.RAST.CDS.1254).
- dTMP + H2O → phosphate + Thymidine in the cytosol. 5-Nucleotidase (dTMP) (EC 3.1.3.35, 3.1.3.5, 3.1.3.89), encoded by (Limosilactobacillus_mucosae_MAG_02__testmultiplegenomes.RAST.CDS.1367 or Limosilactobacillus_mucosae_MAG_02__testmultiplegenomes.RAST.CDS.720 or Limosilactobacillus_mucosae_MAG_02__testmultiplegenomes.RAST.CDS.1182) or (Limosilactobacillus_mucosae_MAG_02__testmultiplegenomes.RAST.CDS.270 or Limosilactobacillus_mucosae_MAG_02__testmultiplegenomes.RAST.CDS.1254).

Genes: Limosilactobacillus_mucosae_MAG_02__testmultiplegenomes.RAST.CDS.1303, Limosilactobacillus_mucosae_MAG_02__testmultiplegenomes.RAST.CDS.263, Limosilactobacillus_mucosae_MAG_02__testmultiplegenomes.RAST.CDS.393, Limosilactobacillus_mucosae_MAG_02__testmultiplegenomes.RAST.CDS.1254, Limosilactobacillus_mucosae_MAG_02__testmultiplegenomes.RAST.CDS.270, Limosilactobacillus_mucosae_MAG_02__testmultiplegenomes.RAST.CDS.1182, Limosilactobacillus_mucosae_MAG_02__testmultiplegenomes.RAST.CDS.720, Limosilactobacillus_mucosae_MAG_02__testmultiplegenomes.RAST.CDS.1367, Limosilactobacillus_mucosae_MAG_02__testmultiplegenomes.RAST.CDS.590, Limosilactobacillus_mucosae_MAG_02__testmultiplegenomes.RAST.CDS.975